One subsystem of Betaproteobacteria_bacterium (AuReMe/HoloInteract), a genome-scale metabolic model of Betaproteobacteria bacterium: 3 reactions and 1 gene.

reaction | equation | compartment | EC | gene rule | PMID
bifunctional tetrahydrofolate synthase/dihydrofolate synthase | L-glutamate + ATP + a tetrahydrofolate -> a tetrahydrofolate + ADP + phosphate | cytosol | - | IPN24_13220 | -
bifunctional tetrahydrofolate synthase/dihydrofolate synthase | an N10-formyltetrahydrofolate + L-glutamate + ATP -> an N10-formyltetrahydrofolate + ADP + phosphate | cytosol | - | IPN24_13220 | -
bifunctional tetrahydrofolate synthase/dihydrofolate synthase | a 5,10-methylenetetrahydrofolate + L-glutamate + ATP -> a 5,10-methylenetetrahydrofolate + ADP + phosphate | cytosol | - | IPN24_13220 | -

Subsystem: folate polyglutamylation